AGORA2 Enterococcus faecium E980: Cell wall biosynthesis
Organism: Enterococcus faecium E980
67 reactions and 42 genes.

- dTDP-4-amino-4,6-dideoxy-D-galactose <-> dTDP-3-oxo-4,6-dideoxy-D-glucose + Ammonium in the cytosol. dTDP-4-amino-4,6-dideoxy-D-glucose ammonia-lyase(dTDP-3-oxo-4,6-dideoxy-D-glucose-forming), encoded by WP_002292838.1 or EFME980_RS14285.
- CMP + 2 H+ + Plasmenylethanolamine <-> 1-Alkenyl-2-acylglycerol + CDP-ethanolamine(1-) in the cytosol. R07384, encoded by EFME980_RS10940 or WP_002291862.1.
- N-Acetyl-beta-D-mannosaminyl-1,4-N-acetyl-D- glucosaminyldiphosphoundecaprenol + 45 CDPglycerol <-> 45 CMP + 45 H+ + Prenol-45n teichoic acid in the cytosol. CDP-glycerol polyglycerophosphate glycerophosphotransferase, no gene assigned.
- 45 D-alanine + 45 ATP + Prenol-45n teichoic acid -> 45 AMP + 45 H2O + 45 Diphosphate + Prenol-45n teichoic acid-alanine substituted in the cytosol. D-alanine-polyphosphoribitol ligase, encoded by (EFME980_RS12445 or WP_002292356.1) and EFME980_RS12450 and EFME980_RS12440 and (EFME980_RS12430 or EFME980_RS12435).
- Peptidoglycan polymer (n-1 subunits) + Prenol-45n teichoic acid-alanine substituted <-> glycerol teichoic acid (n=45), linked, D-ala substituted + Undecaprenyl phosphate in the cytosol. Teichoic acid D-alanine substituted export, encoded by EFME980_RS14545 and EFME980_RS14540.
- UDP-N-acetyl-alpha-D-glucosamine(2-) + Undecaprenyl phosphate -> UMP + Undecaprenyl diphospho N-acetyl-glucosamine in the cytosol. UDP-N-acetylglucosamine:undecaprenylphosphate N-acetylglucosamine -1-phosphate transferase (EC 2.7.8.33), encoded by EFME980_RS14595.
- H2O + 30 UDP-N-acetyl-D-galactosamine(2-) + 30 UDPglucose <-> minor teichoic acid (acetylgalactosamine glucose phosphate, n=30) + 30 UDP + 30 UMP in the cytosol. Minor teichoic acid synthesis (n=30), no gene assigned.
- UDP-N-acetylmuramoyl-L-alanyl-gamma-D-glutamyl-L-lysyl-D-alanyl-D-alanine + Undecaprenyl phosphate -> Undecaprenyl-diphospho-N-acetylmuramoyl-L-alanyl-gamma-D-glutamyl-L-lysyl-D-alanyl-D-alanine + UMP in the cytosol. phospho-N-acetylmuramoyl-pentapeptide-transferase (gamma-glutamate) (EC 2.7.8.13), encoded by EFME980_RS10940 or WP_002291862.1.
- Undecaprenyl-diphospho-N-acetylmuramoyl-L-alanyl-gamma-D-glutamyl-L-lysyl-D-alanyl-D-alanine + UDP-N-acetyl-alpha-D-glucosamine(2-) -> H+ + Undecaprenyl-diphospho-N-acetylmuramoyl-(N-acetylglucosamine)-L-alanyl-gamma-D-glutamyl-L-lysyl-D-alanyl-D-alanine + UDP in the cytosol. UDP-N-acetylglucosamine-N-acetylmuramyl-(pentapeptide)pyrophosphoryl-undecaprenol N-acetylglucosamine transferase (EC 2.4.1.227), encoded by EFME980_RS10930 or WP_002291857.1.
- ATP + Ammonium + Undecaprenyl-diphospho-N-acetylmuramoyl-(N-acetylglucosamine)-L-alanyl-gamma-D-glutamyl-L-lysyl-D-alanyl-D-alanine -> ADP + H+ + phosphate + Undecaprenyl-diphospho-N-acetylmuramoyl-(N-acetylglucosamine)-L-alanyl-D-isoglutaminyl-L-lysyl-D-alanyl-D-alanine in the cytosol. glutamine synthetase (uaaGgla) (EC 6.3.1.2), encoded by EFME980_RS04770.
- Undecaprenyl phosphate + UDP-N-acetylmuramoyl-L-alanyl-D-glutamyl-meso-2,6-diaminopimeloyl-D-alanyl-D-alanine -> Undecaprenyl-diphospho-N-acetylmuramoyl-L-alanyl-D-glutamyl-meso-2,6-diaminopimeloyl-D-alanyl-D-alanine + UMP in the cytosol. phospho-N-acetylmuramoyl-pentapeptide-transferase (meso-2,6-diaminopimelate) (EC 2.7.8.13), encoded by WP_002291862.1 or EFME980_RS10940.
- UDP-N-acetyl-alpha-D-glucosamine(2-) + Undecaprenyl-diphospho-N-acetylmuramoyl-L-alanyl-D-glutamyl-meso-2,6-diaminopimeloyl-D-alanyl-D-alanine -> H+ + Undecaprenyl-diphospho-N-acetylmuramoyl-(N-acetylglucosamine)-L-ala-D-glu-meso-2,6-diaminopimeloyl-D-ala-D-ala + UDP in the cytosol. UDP-N-acetylglucosamine-N-acetylmuramyl-(pentapeptide)pyrophosphoryl-undecaprenol N-acetylglucosamine transferase (EC 2.4.1.227), encoded by EFME980_RS10930 or WP_002291857.1.
- ATP + Ammonium + Undecaprenyl-diphospho-N-acetylmuramoyl-(N-acetylglucosamine)-L-ala-D-glu-meso-2,6-diaminopimeloyl-D-ala-D-ala -> ADP + H+ + phosphate + Undecaprenyl-diphospho-N-acetylmuramoyl-(N-acetylglucosamine)-L-alanyl-D-glutaminyl-meso-2,6-diaminopimeloyl-D-alanyl-D-alanine in the cytosol. glutamine synthetase (uaagmda) (EC 6.3.1.2), encoded by EFME980_RS04770.
- Peptidoglycan polymer (n-1 subunits) + H+ + Undecaprenyl-diphospho-N-acetylmuramoyl-(N-acetylglucosamine)-L-ala-D-glu-meso-2,6-diaminopimeloyl-D-ala-D-ala -> Peptidoglycan polymer (n subunits) + CO2 + Undecaprenyl diphosphate in the cytosol. Peptidoglycan subunit synthesis, encoded by EFME980_RS10320 or EFME980_RS05490 or EFME980_RS08040.
- H2O + Undecaprenyl diphosphate -> H+ + phosphate + Undecaprenyl phosphate in the cytosol. undecaprenyl-diphosphatase (EC 3.6.1.27), encoded by EFME980_RS11805 or WP_002292182.1.
- Peptidoglycan polymer (n-1 subunits) + Prenol-45n teichoic acid-glucose substituted <-> glycerol teichoic acid (n=45), linked, glucose substituted + Undecaprenyl phosphate in the cytosol. Teichoic acid glucose substituted export, encoded by EFME980_RS14545 and EFME980_RS14540.
- Peptidoglycan polymer (n-1 subunits) + Prenol-45n teichoic acid <-> glycerol teichoic acid (n=45), linked, unsubstituted + Undecaprenyl phosphate in the cytosol. Teichoic acid unsubstituted export, encoded by EFME980_RS14545 and EFME980_RS14540.
- Prenol-45n teichoic acid + 45 UDPglucose <-> 45 H+ + Prenol-45n teichoic acid-glucose substituted + 45 UDP in the cytosol. Polyglycerol-phosphate alpha-glucosyltransferase, encoded by EFME980_RS10525.
- Ethanolamine -> Acetaldehyde + Ammonium in the cytosol. Ethanolamine ammonia-lyase (EC 4.3.1.7), encoded by WP_002292232.1 or EFME980_RS12025.
- Acetyl-CoA + D-Glucosamine 1-phosphate -> N-Acetyl-D-glucosamine 1-phosphate + CoA + H+ in the cytosol. glucosamine-1-phosphate N-acetyltransferase (EC 2.3.1.157), encoded by 529885.3.2269_5_4.peg.
- ATP + Ammonium + Undecaprenyl-diphospho-N-acetylmuramoyl-(N-acetylglucosamine)-L-alanyl-D-glutamyl-L-lysyl-D-alanyl-D-alanine -> ADP + H+ + phosphate + Undecaprenyl-diphospho-N-acetylmuramoyl-(N-acetylglucosamine)-L-alanyl-D-glutaminyl-L-lysyl-D-alanyl-D-alanine in the cytosol. glutamine synthetase (uaaAgld) (EC 6.3.1.2), encoded by EFME980_RS04770.
- Glycerol 3-phosphate + fa6coa,Iso-C16:0 CoA Isohexadecanoyl-CoA <-> 1-hexadecanoyl-sn-glycerol 3-phosphate + CoA in the cytosol. Hexadecanoyl(palmitoyl)-glycerol-3-phosphate O-acyltransferase, encoded by WP_002290229.1 or (EFME980_RS04430 and EFME980_RS06385).
- 1,2-Diisoheptadecanoyl-sn-glycerol + UDPglucose <-> H+ + Monoglucosyl-1,2 diisoheptadecanoylglycerol + UDP in the cytosol. isoheptadecanoyl-UDP-glucosyltransferase (monoglucosyl), no gene assigned.
- Monoglucosyl-1,2 diisoheptadecanoylglycerol + UDPglucose <-> Diglucosyl-1,2 diisoheptadecanoylglycerol + H+ + UDP in the cytosol. isoheptadecanoyl-UDP-glucosyltransferase (diglucosyl), no gene assigned.
- 24 CDPglycerol + Diglucosyl-1,2 diisoheptadecanoylglycerol <-> 24 CMP + 24 H+ + Isoheptadecanoyllipoteichoic acid (n=24), linked, unsubstituted in the cytosol. isoheptadecanoyl-lipoteichoic acid synthesis (n=24), linked, unsubstituted (EC 2.7.8.12), no gene assigned.
- Isoheptadecanoyllipoteichoic acid (n=24), linked, unsubstituted + 24 UDPglucose <-> 24 H+ + Isoheptadecanoyllipoteichoic acid (n=24), linked, glucose substituted + 24 UDP in the cytosol. Isoheptadecanoyl-lipoteichoic acid synthesis n=24 linked glucose substituted, encoded by EFME980_RS10525.
- 24 D-alanine + 24 ATP + Isoheptadecanoyllipoteichoic acid (n=24), linked, unsubstituted -> 24 AMP + 24 H2O + Isoheptadecanoyllipoteichoic acid (n=24), linked, D-alanine substituted + 24 Diphosphate in the cytosol. Isoheptadecanoyl-lipoteichoic acid synthesis n=24 unlinked D-alanine substituted, encoded by EFME980_RS12450.
- Isoheptadecanoyllipoteichoic acid (n=24), linked, unsubstituted + 24 UDP-N-acetyl-alpha-D-glucosamine(2-) <-> 24 H+ + Isoheptadecanoyllipoteichoic acid (n=24), linked, N-acetyl-D-glucosamine + 24 UDP in the cytosol. isoheptadecanoyl-lipoteichoic acid synthesis (n=24), linked, N-acetylglucosamine substituted (EC 2.7.8.-), encoded by EFME980_RS14595.
- D-Glucosamine 1-phosphate <-> D-Glucosamine 6-phosphate in the cytosol. phosphoglucosamine mutase (EC 5.4.2.10), encoded by 529885.3.1131_3.peg or 529885.3.1565_3.peg.
- Glycerol 3-phosphate + Stearoyl-CoA (n-C18:0CoA) -> 1-octadecanoyl-sn-glycerol 3-phosphate + CoA in the cytosol. Stearoyl-glycerol-3-phosphate O-acyltransferase, encoded by WP_002290229.1 or (EFME980_RS04430 and EFME980_RS06385).
- 1,2-Diacyl-sn-glycerol (dioctadecanoyl, n-C18:0) + UDPglucose -> H+ + Monoglucosyl-1,2 distearoylglycerol + UDP in the cytosol. Stearoyl-UDP-glucosyltransferase monoglucosyl, no gene assigned.
- Monoglucosyl-1,2 distearoylglycerol + UDPglucose -> Diglucosyl-1,2 distearoylglycerol + H+ + UDP in the cytosol. Stearoyl-UDP-glucosyltransferase diglucosyl, no gene assigned.
- 24 CDPglycerol + Diglucosyl-1,2 distearoylglycerol <-> 24 CMP + 24 H+ + Stearoyllipoteichoic acid (n=24), linked, unsubstituted in the cytosol. stearoyl-lipoteichoic acid synthesis (n=24), linked, unsubstituted (EC 2.7.8.12), no gene assigned.
- Stearoyllipoteichoic acid (n=24), linked, unsubstituted + 24 UDPglucose <-> 24 H+ + Stearoyllipoteichoic acid (n=24), linked, glucose substituted + 24 UDP in the cytosol. Stearoyl-lipoteichoic acsd synthesis n=24 linked glucose substituted, encoded by EFME980_RS10525.
- 24 D-alanine + 24 ATP + Stearoyllipoteichoic acid (n=24), linked, unsubstituted -> 24 AMP + 24 H2O + 24 Diphosphate + Stearoyllipoteichoic acid (n=24), linked, D-alanine substituted in the cytosol. Stearoyl-lipoteichoic acid synthesis n=24 unlinked D-alanine substituted, encoded by EFME980_RS12450.
- Stearoyllipoteichoic acid (n=24), linked, unsubstituted + 24 UDP-N-acetyl-alpha-D-glucosamine(2-) <-> 24 H+ + Stearoyllipoteichoic acid (n=24), linked, N-acetyl-D-glucosamine + 24 UDP in the cytosol. stearoyl-lipoteichoic acid synthesis (n=24), linked, N-acetylglucosamine substituted (EC 2.7.8.-), encoded by EFME980_RS14595.
- Glycerol 3-phosphate + Tetradecanoyl-CoA (n-C14:0CoA) <-> 1-tetradecanoyl-sn-glycerol 3-phosphate + CoA in the cytosol. Tetradecanoyl-CoA(myristoyl)-glycerol-3-phosphate O-acyltransferase, encoded by WP_002290229.1 or (EFME980_RS06385 and EFME980_RS04430).
- dTDP-4-dehydro-6-deoxy-alpha-D-glucose(2-) -> dTDP-4-dehydro-6-deoxy-L-mannose(2-) in the cytosol. DTDP-4-Dehydrorhamnose 3, 5-Epimerase (EC 5.1.3.13), encoded by EFME980_RS14570 or WP_002292883.1.
- 24 CDPglycerol + Diglucosyl-1,2 dianteisoheptadecanoylglycerol <-> Anteisoheptadecanoyllipoteichoic acid (n=24), linked, unsubstituted + 24 CMP + 24 H+ in the cytosol. anteisoheptadecanoyl-lipoteichoic acid synthesis (n=24), linked, unsubstituted (EC 2.7.8.12), no gene assigned.
- Anteisoheptadecanoyllipoteichoic acid (n=24), linked, unsubstituted + 24 UDPglucose <-> Anteisoheptadecanoyllipoteichoic acid (n=24), linked, glucose substituted + 24 H+ + 24 UDP in the cytosol. Anteisoheptadecanoyl-lipoteichoic acid synthesis n=24 linked glucose substituted, encoded by EFME980_RS10525.
- Anteisoheptadecanoyllipoteichoic acid (n=24), linked, unsubstituted + 24 D-alanine + 24 ATP -> Anteisoheptadecanoyllipoteichoic acid (n=24), linked, D-alanine substituted + 24 AMP + 24 H2O + 24 Diphosphate in the cytosol. Anteisoheptadecanoyl-lipoteichoic acid synthesis n=24 unlinked D-alanine substituted, encoded by EFME980_RS12450.
- Anteisoheptadecanoyllipoteichoic acid (n=24), linked, unsubstituted + 24 UDP-N-acetyl-alpha-D-glucosamine(2-) <-> Anteisoheptadecanoyllipoteichoic acid (n=24), linked, N-acetyl-D-glucosamine + 24 H+ + 24 UDP in the cytosol. anteisoheptadecanoyl-lipoteichoic acid synthesis (n=24), linked, N-acetylglucosamine substituted (EC 2.7.8.-), encoded by EFME980_RS14595.
- Myristoyllipoteichoic acid (n=24), linked, unsubstituted + 24 UDPglucose <-> 24 H+ + Myristoyllipoteichoic acid (n=24), linked, glucose substituted + 24 UDP in the cytosol. Myristoyl-lipoteichoic acid synthesis n=24 linked glucose substituted, encoded by EFME980_RS10525.
- Palmitoyllipoteichoic acid (n=24), linked, unsubstituted + 24 UDPglucose <-> 24 H+ + Palmitoyllipoteichoic acid (n=24), linked, glucose substituted + 24 UDP in the cytosol. Palmitoyl-lipoteichoic acid synthesis n=24 linked glucose substituted, encoded by EFME980_RS10525.
- Anteisopentadecanoyllipoteichoic acid (n=24), linked, unsubstituted + 24 UDPglucose <-> Anteisopentadecanoyllipoteichoic acid (n=24), linked, glucose substituted + 24 H+ + 24 UDP in the cytosol. Anteisopentadecanoyl-lipoteichoic acid synthesis n=24 linked glucose substituted, encoded by EFME980_RS10525.
- Isotetradecanoyllipoteichoic acid (n=24), linked, unsubstituted + 24 UDPglucose <-> 24 H+ + Isotetradecanoyllipoteichoic acid (n=24), linked, glucose substituted + 24 UDP in the cytosol. Isotetradecanoyl-lipoteichoic acid synthesis n=24 linked glucose substituted, encoded by EFME980_RS10525.
- Isopentadecanoyllipoteichoic acid (n=24), linked, unsubstituted + 24 UDPglucose <-> 24 H+ + Isopentadecanoyllipoteichoic acid (n=24), linked, glucose substituted + 24 UDP in the cytosol. Isopentadecanoyl-lipoteichoic acid synthesis n=24 linked glucose substituted, encoded by EFME980_RS10525.
- Isohexadecanoyllipoteichoic acid (n=24), linked, unsubstituted + 24 UDPglucose <-> 24 H+ + Isohexadecanoyllipoteichoic acid (n=24), linked, glucose substituted + 24 UDP in the cytosol. Isohexadecanoyl-lipoteichoic acid synthesis n=24 linked glucose substituted, encoded by EFME980_RS10525.
- 24 D-alanine + 24 ATP + Myristoyllipoteichoic acid (n=24), linked, unsubstituted -> 24 AMP + 24 H2O + Myristoyllipoteichoic acid (n=24), linked, D-alanine substituted + 24 Diphosphate in the cytosol. Myristoyl-lipoteichoic acid synthesis n=24 unlinked D-alanine substituted, encoded by EFME980_RS12450.
- 24 D-alanine + 24 ATP + Palmitoyllipoteichoic acid (n=24), linked, unsubstituted -> 24 AMP + 24 H2O + Palmitoyllipoteichoic acid (n=24), linked, D-alanine substituted + 24 Diphosphate in the cytosol. Palmitoyl-lipoteichoic acid synthesis n=24 unlinked D-alanine substituted, encoded by EFME980_RS12450.
- Anteisopentadecanoyllipoteichoic acid (n=24), linked, unsubstituted + 24 D-alanine + 24 ATP -> Anteisopentadecanoyllipoteichoic acid (n=24), linked, D-alanine substituted + 24 AMP + 24 H2O + 24 Diphosphate in the cytosol. Anteisopentadecanoyl-lipoteichoic acid synthesis n=24 unlinked D-alanine substituted, encoded by EFME980_RS12450.
- 24 D-alanine + 24 ATP + Isotetradecanoyllipoteichoic acid (n=24), linked, unsubstituted -> 24 AMP + 24 H2O + Isotetradecanoyllipoteichoic acid (n=24), linked, D-alanine substituted + 24 Diphosphate in the cytosol. Isotetradecanoyl-lipoteichoic acid synthesis n=24 unlinked D-alanine substituted, encoded by EFME980_RS12450.
- 24 D-alanine + 24 ATP + Isopentadecanoyllipoteichoic acid (n=24), linked, unsubstituted -> 24 AMP + 24 H2O + Isopentadecanoyllipoteichoic acid (n=24), linked, D-alanine substituted + 24 Diphosphate in the cytosol. Isopentadecanoyl-lipoteichoic acid synthesis n=24 unlinked D-alanine substituted, encoded by EFME980_RS12450.
- 24 D-alanine + 24 ATP + Isohexadecanoyllipoteichoic acid (n=24), linked, unsubstituted -> 24 AMP + 24 H2O + Isohexadecanoyllipoteichoic acid (n=24), linked, D-alanine substituted + 24 Diphosphate in the cytosol. Isohexadecanoyl-lipoteichoic acid synthesis n=24 unlinked D-alanine substituted, encoded by EFME980_RS12450.
- Myristoyllipoteichoic acid (n=24), linked, unsubstituted + 24 UDP-N-acetyl-alpha-D-glucosamine(2-) <-> 24 H+ + Myristoyllipoteichoic acid (n=24), linked, N-acetyl-D-glucosamine + 24 UDP in the cytosol. myristoyl-lipoteichoic acid synthesis (n=24), linked, N-acetylglucosamine substituted (EC 2.7.8.-), encoded by EFME980_RS14595.
- Palmitoyllipoteichoic acid (n=24), linked, unsubstituted + 24 UDP-N-acetyl-alpha-D-glucosamine(2-) <-> 24 H+ + Palmitoyllipoteichoic acid (n=24), linked, N-acetyl-D-glucosamine + 24 UDP in the cytosol. palmitoyl-lipoteichoic acid synthesis (n=24), linked, N-acetylglucosamine substituted (EC 2.7.8.-), encoded by EFME980_RS14595.
- Anteisopentadecanoyllipoteichoic acid (n=24), linked, unsubstituted + 24 UDP-N-acetyl-alpha-D-glucosamine(2-) <-> Anteisopentadecanoyllipoteichoic acid (n=24), linked, N-acetyl-D-glucosamine + 24 H+ + 24 UDP in the cytosol. anteisopentadecanoyl-lipoteichoic acid synthesis (n=24), linked, N-acetylglucosamine substituted (EC 2.7.8.-), encoded by EFME980_RS14595.
- Isotetradecanoyllipoteichoic acid (n=24), linked, unsubstituted + 24 UDP-N-acetyl-alpha-D-glucosamine(2-) <-> 24 H+ + Isotetradecanoyllipoteichoic acid (n=24), linked, N-acetyl-D-glucosamine + 24 UDP in the cytosol. isotetradecanoyl-lipoteichoic acid synthesis (n=24), linked, N-acetylglucosamine substituted (EC 2.7.8.-), encoded by EFME980_RS14595.
- Isopentadecanoyllipoteichoic acid (n=24), linked, unsubstituted + 24 UDP-N-acetyl-alpha-D-glucosamine(2-) <-> 24 H+ + Isopentadecanoyllipoteichoic acid (n=24), linked, N-acetyl-D-glucosamine + 24 UDP in the cytosol. isopentadecanoyl-lipoteichoic acid synthesis (n=24), linked, N-acetylglucosamine substituted (EC 2.7.8.-), encoded by EFME980_RS14595.
- Isohexadecanoyllipoteichoic acid (n=24), linked, unsubstituted + 24 UDP-N-acetyl-alpha-D-glucosamine(2-) <-> 24 H+ + Isohexadecanoyllipoteichoic acid (n=24), linked, N-acetyl-D-glucosamine + 24 UDP in the cytosol. isohexadecanoyl-lipoteichoic acid synthesis (n=24), linked, N-acetylglucosamine substituted (EC 2.7.8.-), encoded by EFME980_RS14595.
- H+ + NADPH + UDP-N-acetyl-3-O-(1-carboxyvinyl)-D-glucosamine -> NADP+ + UDP-N-acetylmuramate in the cytosol. UDP-N-acetylenolpyruvoylglucosamine reductase (EC 1.1.1.158), encoded by EFME980_RS09510 or WP_002291437.1.
- L-alanine + ATP + UDP-N-acetylmuramate -> ADP + H+ + phosphate + UDP-N-acetylmuramoyl-L-alanine in the cytosol. UDP-N-acetylmuramoyl-L-alanine synthetase (EC 6.3.2.8), encoded by EFME980_RS11245.
- ATP + D-Glutamate + UDP-N-acetylmuramoyl-L-alanine -> ADP + H+ + phosphate + UDP-N-acetylmuramoyl-L-alanyl-D-glutamate in the cytosol. UDP-N-acetylmuramoyl-L-alanyl-D-glutamate synthetase (EC 6.3.2.9), encoded by EFME980_RS10935 or WP_002291860.1.
- ATP + L-lysine + UDP-N-acetylmuramoyl-L-alanyl-D-glutamate <-> ADP + H+ + phosphate + UDP-N-acetylmuramoyl-L-alanyl-alpha-D-glutamyl-L-lysine in the cytosol. UDP-N-acetylmuramoyl-L-alanyl-D-glutamate:L-lysine ligase, encoded by WP_002338842.1 or EFME980_RS06045.
- meso-2,6-Diaminoheptanedioate + ATP + UDP-N-acetylmuramoyl-L-alanyl-D-glutamate -> ADP + H+ + phosphate + UDP-N-acetylmuramoyl-L-alanyl-D-gamma-glutamyl-meso-2,6-diaminopimelate in the cytosol. UDP-N-acetylmuramoyl-L-alanyl-D-glutamyl-meso-2,6-diaminopimelate synthetase (EC 6.3.2.13), encoded by WP_002342252.1.
- D-Alanyl-D-alanine + ATP + UDP-N-acetylmuramoyl-L-alanyl-D-gamma-glutamyl-meso-2,6-diaminopimelate -> ADP + H+ + phosphate + UDP-N-acetylmuramoyl-L-alanyl-D-glutamyl-meso-2,6-diaminopimeloyl-D-alanyl-D-alanine in the cytosol. UDP-N-acetylmuramoyl-L-alanyl-D-glutamyl-meso-2,6-diaminopimeloyl-D-alanyl-D-alanine synthetase (EC 6.3.2.15), encoded by WP_002293421.1.
- Farnesyl diphosphate + 8 Isopentenyl diphosphate -> 8 Diphosphate + Undecaprenyl diphosphate in the cytosol. Undecaprenyl diphosphate synthase (EC 2.5.1.31), encoded by EFME980_RS05905.